Tryptophan metabolism in Diaphorobacter nitroreducens
Subsystem of KBase model GCF_002214645.1, a genome-scale metabolic model of Diaphorobacter nitroreducens. It holds 3 reactions and 3 genes.
The model file names no subsystems; reactions are grouped by the subsystem or pathway that their identifiers have in BiGG, VMH, KEGG or MetaCyc, so a group may be only a fragment of its pathway.

1. 3-Hydroxy-L-kynurenine hydrolase (rxn01930_c0), EC 3.7.1.3
   H2O + 3-Hydroxy-L-kynurenine → L-Alanine + H+ + 3-Hydroxyanthranilate  (cytosol)
   Genes: kynU [BA022_RS01550]

2. L-tryptophan:oxygen 2,3-oxidoreductase (decyclizing) (rxn00478_c0), EC 1.13.11.11, 1.13.11.52
   O2 + L-Tryptophan → N-Formylkynurenine  (cytosol)
   Genes: kynA [BA022_RS01545]

3. N-Formyl-L-kynurenine amidohydrolase (rxn01437_c0), EC 3.5.1.9
   H2O + N-Formylkynurenine ⇌ Formate + H+ + L-Kynurenine  (cytosol)
   Genes: kynB [BA022_RS01555]